One subsystem of EMBL GEMs Peptoniphilus grossensis 35 6 1, a genome-scale metabolic model of Peptoniphilus grossensis 35 6 1: 64 reactions and 20 genes.
The model file names no subsystems; reactions are grouped by the subsystem or pathway that their identifiers have in BiGG, VMH, KEGG or MetaCyc, so a group may be only a fragment of its pathway.

- 1,2-Diacyl-sn-glycerol (didodecanoyl, n-C12:0) [periplasm] → 1,2-Diacyl-sn-glycerol (didodecanoyl, n-C12:0) [cytosol]. 1,2 diacylglycerol transport via flipping (periplasm to cytoplasm, n-C12:0), no gene assigned.
- 1,2-Diacyl-sn-glycerol (ditetradecanoyl, n-C14:0) [periplasm] → 1,2-Diacyl-sn-glycerol (ditetradecanoyl, n-C14:0) [cytosol]. 1,2 diacylglycerol transport via flipping (periplasm to cytoplasm, n-C14:0), no gene assigned.
- 1,2-Diacyl-sn-glycerol (dihexadecanoyl, n-C16:0) [periplasm] → 1,2-Diacyl-sn-glycerol (dihexadecanoyl, n-C16:0) [cytosol]. 1,2 diacylglycerol transport via flipping (periplasm to cytoplasm, n-C16:0), no gene assigned.
- 1,2-Diacyl-sn-glycerol (dihexadec-9-enoyl, n-C16:1) [periplasm] → 1,2-Diacyl-sn-glycerol (dihexadec-9-enoyl, n-C16:1) [cytosol]. 1,2 diacylglycerol transport via flipping (periplasm to cytoplasm, n-C16:1), no gene assigned.
- 1,2-Diacyl-sn-glycerol (dioctadecanoyl, n-C18:0) [periplasm] → 1,2-Diacyl-sn-glycerol (dioctadecanoyl, n-C18:0) [cytosol]. 1,2 diacylglycerol transport via flipping (periplasm to cytoplasm, n-C18:0), no gene assigned.
- 1,2-Diacyl-sn-glycerol (dioctadec-11-enoyl, n-C18:1) [periplasm] → 1,2-Diacyl-sn-glycerol (dioctadec-11-enoyl, n-C18:1) [cytosol]. 1,2 diacylglycerol transport via flipping (periplasm to cytoplasm, n-C18:1), no gene assigned.
- 2-tetradecanoyl-sn-glycerol 3-phosphate [periplasm] → 2-tetradecanoyl-sn-glycerol 3-phosphate [cytosol]. 2-Acyl-sn-glycero-3-phosphatidate (n-C14:0) transporter via facilitated diffusion (periplasm), no gene assigned.
- 2-hexadecanoyl-sn-glycerol 3-phosphate [periplasm] → 2-hexadecanoyl-sn-glycerol 3-phosphate [cytosol]. 2-Acyl-sn-glycero-3-phosphatidate (n-C16:0) transporter via facilitated diffusion (periplasm), no gene assigned.
- 2-hexadec-9-enoyl-sn-glycerol 3-phosphate [periplasm] → 2-hexadec-9-enoyl-sn-glycerol 3-phosphate [cytosol]. 2-Acyl-sn-glycero-3-phosphatidate (n-C16:1) transporter via facilitated diffusion (periplasm), no gene assigned.
- 2-octadecanoyl-sn-glycerol 3-phosphate [periplasm] → 2-octadecanoyl-sn-glycerol 3-phosphate [cytosol]. 2-Acyl-sn-glycero-3-phosphatidate (n-C18:0) transporter via facilitated diffusion (periplasm), no gene assigned.
- 2-Acyl-sn-glycero-3-phosphoethanolamine (n-C12:0) [periplasm] → 2-Acyl-sn-glycero-3-phosphoethanolamine (n-C12:0) [cytosol]. 2-Acyl-sn-glycero-3-phosphoethanolamine (n-C12:0) transporter via facilitated diffusion (periplasm), no gene assigned.
- 2-Acyl-sn-glycero-3-phosphoethanolamine (n-C14:0) [periplasm] → 2-Acyl-sn-glycero-3-phosphoethanolamine (n-C14:0) [cytosol]. 2-Acyl-sn-glycero-3-phosphoethanolamine (n-C14:0) transporter via facilitated diffusion (periplasm), no gene assigned.
- 2-Acyl-sn-glycero-3-phosphoethanolamine (n-C14:1) [periplasm] → 2-Acyl-sn-glycero-3-phosphoethanolamine (n-C14:1) [cytosol]. 2-Acyl-sn-glycero-3-phosphoethanolamine (n-C14:1) transporter via facilitated diffusion (periplasm), no gene assigned.
- 2-Acyl-sn-glycero-3-phosphoethanolamine (n-C16:0) [periplasm] → 2-Acyl-sn-glycero-3-phosphoethanolamine (n-C16:0) [cytosol]. 2-Acyl-sn-glycero-3-phosphoethanolamine (n-C16:0) transporter via facilitated diffusion (periplasm), no gene assigned.
- 2-Acyl-sn-glycero-3-phosphoethanolamine (n-C16:1) [periplasm] → 2-Acyl-sn-glycero-3-phosphoethanolamine (n-C16:1) [cytosol]. 2-Acyl-sn-glycero-3-phosphoethanolamine (n-C16:1) transporter via facilitated diffusion (periplasm), no gene assigned.
- Sodium [periplasm] + 3-Methylbutanoic acid [periplasm] → Sodium [cytosol] + 3-Methylbutanoic acid [cytosol]. Na+/Isovalerate symport (periplasm), no gene assigned.
- Adenine [periplasm] + H+ [periplasm] ⇌ Adenine [cytosol] + H+ [cytosol]. Adenine transport via proton symport (reversible) (periplasm), encoded by WP_075660236.1.
- L-Aspartate [periplasm] + H+ [periplasm] → L-Aspartate [cytosol] + H+ [cytosol]. L-aspartate transport in via proton symport (periplasm), encoded by WP_075659551.1 or WP_083635582.1.
- Catechol [periplasm] ⇌ Catechol [cytosol]. Catechol transport via diffusion   periplasm, no gene assigned.
- ATP [cytosol] + H2O [cytosol] + Cys-Gly [periplasm] → ADP [cytosol] + Cys-Gly [cytosol] + H+ [cytosol] + Phosphate [cytosol]. L-Cysteinylglycine (Cys-Gly) transport via ABC system (periplasm), no gene assigned.
- D-Alanine [periplasm] + H+ [periplasm] → D-Alanine [cytosol] + H+ [cytosol]. D-alanine transport in via proton symport (periplasm), no gene assigned.
- H+ [periplasm] + D Arabinose [cytosol] → H+ [cytosol] + D Arabinose [periplasm]. D-arabinose transport via proton antiport (periplasm), encoded by WP_075659503.1.
- GTP [cytosol] + H2O [cytosol] + Fe2+ [periplasm] → Fe2+ [cytosol] + GDP [cytosol] + H+ [cytosol] + Phosphate [cytosol]. Iron (II) transport via ABC system (GTP) (periplasm), encoded by WP_075658933.1.
- GTP [cytosol] + H2O [cytosol] + Fe3+ [periplasm] → Fe3+ [cytosol] + GDP [cytosol] + H+ [cytosol] + Phosphate [cytosol]. Iron (III) transport via ABC system (GTP) (periplasm), encoded by WP_075658933.1.
- D-Gluconate [periplasm] + H+ [periplasm] ⇌ D-Gluconate [cytosol] + H+ [cytosol]. D-gluconate transport via proton symport, reversible (periplasm), encoded by WP_075660137.1.
- D-Glucuronate [periplasm] + H+ [periplasm] ⇌ D-Glucuronate [cytosol] + H+ [cytosol]. D-glucuronate transport via proton symport, reversible (periplasm), encoded by WP_075659219.1.
- L-Glutamate [periplasm] + H+ [periplasm] ⇌ L-Glutamate [cytosol] + H+ [cytosol]. L-glutamate transport via proton symport, reversible (periplasm), encoded by WP_075659551.1 or WP_083635582.1.
- L-Glutamate [periplasm] + Sodium [periplasm] → L-Glutamate [cytosol] + Sodium [cytosol]. Na+/glutamate symport (periplasm), encoded by WP_075658607.1 or WP_075658960.1 or WP_083635566.1.
- Glycerol [cytosol] ⇌ Glycerol [periplasm]. Glycerol transport via channel (periplasm), spontaneous (no gene).
- Guanine [periplasm] + H+ [periplasm] → Guanine [cytosol] + H+ [cytosol]. Guanine transport in via proton symport (periplasm), encoded by WP_075660236.1.
- H2O [periplasm] ⇌ H2O [cytosol]. H2O transport via diffusion (periplasm), spontaneous (no gene).
- ATP [cytosol] + H2O [cytosol] + L-Histidine [periplasm] → ADP [cytosol] + H+ [cytosol] + L-Histidine [cytosol] + Phosphate [cytosol]. L-histidine transport via ABC system (periplasm) (EC 3.6.3.21), no gene assigned.
- H+ [periplasm] + Hypoxanthine [periplasm] → H+ [cytosol] + Hypoxanthine [cytosol]. Hypoxanthine transport in via proton symport (periplasm), encoded by WP_075660236.1.
- H+ [periplasm] + L-Isoleucine [periplasm] ⇌ H+ [cytosol] + L-Isoleucine [cytosol]. L-isoleucine reversible transport via proton symport (periplasm), encoded by WP_075659005.1.
- H+ [periplasm] + L-Leucine [periplasm] ⇌ H+ [cytosol] + L-Leucine [cytosol]. L-leucine reversible transport via proton symport (periplasm), encoded by WP_075659005.1.
- H+ [periplasm] + Mn2+ [periplasm] → H+ [cytosol] + Mn2+ [cytosol]. Manganese (Mn+2) transport in via proton symport (periplasm), encoded by WP_075659309.1.
- ATP [cytosol] + H2O [cytosol] + 1,2-didodecanoyl-sn-glycerol 3-phosphate [cytosol] → ADP [cytosol] + H+ [cytosol] + Phosphate [cytosol] + 1,2-didodecanoyl-sn-glycerol 3-phosphate [periplasm]. Phosphatidate transport via ABC system (n-C12:0, periplasm), encoded by WP_075659546.1 or WP_075659766.1.
- ATP [cytosol] + H2O [cytosol] + 1,2-ditetradecanoyl-sn-glycerol 3-phosphate [cytosol] → ADP [cytosol] + H+ [cytosol] + Phosphate [cytosol] + 1,2-ditetradecanoyl-sn-glycerol 3-phosphate [periplasm]. Phosphatidate transport via ABC system (n-C14:0, periplasm), encoded by WP_075659546.1 or WP_075659766.1.
- ATP [cytosol] + H2O [cytosol] + 1,2-dihexadecanoyl-sn-glycerol 3-phosphate [cytosol] → ADP [cytosol] + H+ [cytosol] + Phosphate [cytosol] + 1,2-dihexadecanoyl-sn-glycerol 3-phosphate [periplasm]. Phosphatidate transport via ABC system (n-C16:0, periplasm), encoded by WP_075659546.1 or WP_075659766.1.
- ATP [cytosol] + H2O [cytosol] + 1,2-dihexadec-9-enoyl-sn-glycerol 3-phosphate [cytosol] → ADP [cytosol] + H+ [cytosol] + Phosphate [cytosol] + 1,2-dihexadec-9-enoyl-sn-glycerol 3-phosphate [periplasm]. Phosphatidate transport via ABC system (n-C16:1, periplasm), encoded by WP_075659546.1 or WP_075659766.1.
- ATP [cytosol] + H2O [cytosol] + 1,2-dioctadecanoyl-sn-glycerol 3-phosphate [cytosol] → ADP [cytosol] + H+ [cytosol] + Phosphate [cytosol] + 1,2-dioctadecanoyl-sn-glycerol 3-phosphate [periplasm]. Phosphatidate transport via ABC system (n-C18:0, periplasm), encoded by WP_075659546.1 or WP_075659766.1.
- ATP [cytosol] + H2O [cytosol] + 1,2-dioctadec-11-enoyl-sn-glycerol 3-phosphate [cytosol] → ADP [cytosol] + H+ [cytosol] + Phosphate [cytosol] + 1,2-dioctadec-11-enoyl-sn-glycerol 3-phosphate [periplasm]. Phosphatidate transport via ABC system (n-C18:1, periplasm), encoded by WP_075659546.1 or WP_075659766.1.
- ATP [cytosol] + H2O [cytosol] + Phosphatidylethanolamine (didodecanoyl, n-C12:0) [cytosol] → ADP [cytosol] + H+ [cytosol] + Phosphate [cytosol] + Phosphatidylethanolamine (didodecanoyl, n-C12:0) [periplasm]. Phosphatidylethanolamine transport via ABC system (n-C12:0, periplasm), encoded by WP_075659546.1 or WP_075659766.1.
- ATP [cytosol] + H2O [cytosol] + Phosphatidylethanolamine (ditetradecanoyl, n-C14:0) [cytosol] → ADP [cytosol] + H+ [cytosol] + Phosphate [cytosol] + Phosphatidylethanolamine (ditetradecanoyl, n-C14:0) [periplasm]. Phosphatidylethanolamine transport via ABC system (n-C14:0, periplasm), encoded by WP_075659546.1 or WP_075659766.1.
- ATP [cytosol] + H2O [cytosol] + Phosphatidylethanolamine (ditetradec-7-enoyl, n-C14:1) [cytosol] → ADP [cytosol] + H+ [cytosol] + Phosphate [cytosol] + Phosphatidylethanolamine (ditetradec-7-enoyl, n-C14:1) [periplasm]. Phosphatidylethanolamine transport via ABC system (n-C14:1, periplasm), encoded by WP_075659546.1 or WP_075659766.1.
- ATP [cytosol] + H2O [cytosol] + Phosphatidylethanolamine (dihexadecanoyl, n-C16:0) [cytosol] → ADP [cytosol] + H+ [cytosol] + Phosphate [cytosol] + Phosphatidylethanolamine (dihexadecanoyl, n-C16:0) [periplasm]. Phosphatidylethanolamine transport via ABC system (n-C16:0, periplasm), encoded by WP_075659546.1 or WP_075659766.1.
- ATP [cytosol] + H2O [cytosol] + Phosphatidylethanolamine (dihexadec-9enoyl, n-C16:1) [cytosol] → ADP [cytosol] + H+ [cytosol] + Phosphate [cytosol] + Phosphatidylethanolamine (dihexadec-9enoyl, n-C16:1) [periplasm]. Phosphatidylethanolamine transport via ABC system (n-C16:1, periplasm), encoded by WP_075659546.1 or WP_075659766.1.
- ATP [cytosol] + H2O [cytosol] + Phosphatidylethanolamine (dioctadec-11-enoyl, n-C18:1) [cytosol] → ADP [cytosol] + H+ [cytosol] + Phosphate [cytosol] + Phosphatidylethanolamine (dioctadec-11-enoyl, n-C18:1) [periplasm]. Phosphatidylethanolamine transport via ABC system (n-C18:1, periplasm), encoded by WP_075659546.1 or WP_075659766.1.
- ATP [cytosol] + H2O [cytosol] + Phosphatidylglycerol (ditetradecanoyl, n-C14:0) [cytosol] → ADP [cytosol] + H+ [cytosol] + Phosphate [cytosol] + Phosphatidylglycerol (ditetradecanoyl, n-C14:0) [periplasm]. Phosphatidylglycerol transport via ABC system (n-C14:0, periplasm), encoded by WP_075659546.1 or WP_075659766.1.
- ATP [cytosol] + H2O [cytosol] + Phosphatidylglycerol (dihexadecanoyl, n-C16:0) [cytosol] → ADP [cytosol] + H+ [cytosol] + Phosphate [cytosol] + Phosphatidylglycerol (dihexadecanoyl, n-C16:0) [periplasm]. Phosphatidylglycerol transport via ABC system (n-C16:0, periplasm), encoded by WP_075659546.1 or WP_075659766.1.
- ATP [cytosol] + H2O [cytosol] + Phosphatidylglycerol (dihexadec-9-enoyl, n-C16:1) [cytosol] → ADP [cytosol] + H+ [cytosol] + Phosphate [cytosol] + Phosphatidylglycerol (dihexadec-9-enoyl, n-C16:1) [periplasm]. Phosphatidylglycerol transport via ABC system (n-C16:1, periplasm), encoded by WP_075659546.1 or WP_075659766.1.
- ATP [cytosol] + H2O [cytosol] + Phosphatidylglycerol (dioctadecanoyl, n-C18:0) [cytosol] → ADP [cytosol] + H+ [cytosol] + Phosphate [cytosol] + Phosphatidylglycerol (dioctadecanoyl, n-C18:0) [periplasm]. Phosphatidylglycerol transport via ABC system (n-C18:0, periplasm), encoded by WP_075659546.1 or WP_075659766.1.
- ATP [cytosol] + H2O [cytosol] + Phosphatidylglycerol (dioctadec-11-enoyl, n-C18:1) [cytosol] → ADP [cytosol] + H+ [cytosol] + Phosphate [cytosol] + Phosphatidylglycerol (dioctadec-11-enoyl, n-C18:1) [periplasm]. Phosphatidylglycerol transport via ABC system (n-C18:1, periplasm), encoded by WP_075659546.1 or WP_075659766.1.
- ATP [cytosol] + H2O [cytosol] + Phosphatidylglycerophosphate (didodecanoyl, n-C12:0) [cytosol] → ADP [cytosol] + H+ [cytosol] + Phosphate [cytosol] + Phosphatidylglycerophosphate (didodecanoyl, n-C12:0) [periplasm]. Phosphatidylglycerophosphate transport via ABC system (n-C12:0, periplasm), encoded by WP_075659546.1 or WP_075659766.1.
- ATP [cytosol] + H2O [cytosol] + Phosphatidylglycerophosphate (ditetradecanoyl, n-C14:0) [cytosol] → ADP [cytosol] + H+ [cytosol] + Phosphate [cytosol] + Phosphatidylglycerophosphate (ditetradecanoyl, n-C14:0) [periplasm]. Phosphatidylglycerophosphate transport via ABC system (n-C14:0, periplasm), encoded by WP_075659546.1 or WP_075659766.1.
- ATP [cytosol] + H2O [cytosol] + Phosphatidylglycerophosphate (dihexadecanoyl, n-C16:0) [cytosol] → ADP [cytosol] + H+ [cytosol] + Phosphate [cytosol] + Phosphatidylglycerophosphate (dihexadecanoyl, n-C16:0) [periplasm]. Phosphatidylglycerophosphate transport via ABC system (n-C16:0, periplasm), encoded by WP_075659546.1 or WP_075659766.1.
- ATP [cytosol] + H2O [cytosol] + Phosphatidylglycerophosphate (dihexadec-9-enoyl, n-C16:1) [cytosol] → ADP [cytosol] + H+ [cytosol] + Phosphate [cytosol] + Phosphatidylglycerophosphate (dihexadec-9-enoyl, n-C16:1) [periplasm]. Phosphatidylglycerophosphate transport via ABC system (n-C16:1, periplasm), encoded by WP_075659546.1 or WP_075659766.1.
- ATP [cytosol] + H2O [cytosol] + Phosphatidylglycerophosphate (dioctadecanoyl, n-C18:0) [cytosol] → ADP [cytosol] + H+ [cytosol] + Phosphate [cytosol] + Phosphatidylglycerophosphate (dioctadecanoyl, n-C18:0) [periplasm]. Phosphatidylglycerophosphate transport via ABC system (n-C18:0, periplasm), encoded by WP_075659546.1 or WP_075659766.1.
- ATP [cytosol] + H2O [cytosol] + Phosphatidylglycerophosphate (dioctadec-11-enoyl, n-C18:1) [cytosol] → ADP [cytosol] + H+ [cytosol] + Phosphate [cytosol] + Phosphatidylglycerophosphate (dioctadec-11-enoyl, n-C18:1) [periplasm]. Phosphatidylglycerophosphate transport via ABC system (n-C18:1, periplasm), encoded by WP_075659546.1 or WP_075659766.1.
- H2O [cytosol] + Diphosphate [cytosol] → 2 Phosphate [cytosol] + H+ [periplasm]. Inorganic diphosphatase (one proton translocation) (periplasm) (EC 3.6.1.1), encoded by WP_075659943.1.
- H+ [periplasm] + L-Proline [periplasm] ⇌ H+ [cytosol] + L-Proline [cytosol]. L-proline reversible transport via proton symport (periplasm), no gene assigned.
- Sodium [periplasm] + L-Proline [periplasm] → Sodium [cytosol] + L-Proline [cytosol]. Na+/Proline-L symporter (periplasm), encoded by WP_075659692.1.
- H+ [periplasm] + L-Valine [periplasm] ⇌ H+ [cytosol] + L-Valine [cytosol]. L-valine reversible transport via proton symport (periplasm), encoded by WP_075659005.1.
- H+ [periplasm] + L-Xylulose [periplasm] → H+ [cytosol] + L-Xylulose [cytosol]. L-xylulose transport in via proton symport (periplasm), encoded by (WP_075659036.1 and WP_075659932.1 and WP_075659933.1) or (WP_075659036.1 and WP_075659933.1 and WP_083635516.1).

Subsystem: Transport, Inner Membrane